A KEGG organism pathway
Organism: Salmonella enterica subsp. enterica serovar Typhimurium 14028S (Prokaryotes > Bacteria > Enterobacteria > Salmonella) (part 1 of 10)
Genes are placed on KEGG's reference pathway by orthology. The organism may not use every step.

Reaction sequence 1
1. Acetyl-[acyl-carrier protein] + Malonyl-[acyl-carrier protein] <=> Acetoacetyl-[acp]. Acetyl-[acyl-carrier protein] + Malonyl-[acyl-carrier protein] <=> Acetoacetyl-[acp] + CO2 + Acyl-carrier protein (R04355, EC 2.3.1.179, 2.3.1.41). Catalysed by 3-oxoacyl-[acyl-carrier-protein] synthase I: fabB (STM14_2927); 3-oxoacyl-[acyl-carrier-protein] synthase II: fabF (STM14_1370).
2. Acetoacetyl-[acp] <=> (3R)-3-Hydroxybutanoyl-[acyl-carrier protein]. (3R)-3-Hydroxybutanoyl-[acyl-carrier protein] + NADP+ <=> Acetoacetyl-[acp] + NADPH + H+ (R04533, EC 1.1.1.100). Catalysed by 3-oxoacyl-[acyl-carrier protein] reductase: fabG (STM14_1368).
3. (3R)-3-Hydroxybutanoyl-[acyl-carrier protein] <=> But-2-enoyl-[acyl-carrier protein]. (3R)-3-Hydroxybutanoyl-[acyl-carrier protein] <=> But-2-enoyl-[acyl-carrier protein] + H2O (R04428, EC 4.2.1.59). Catalysed by 3-hydroxyacyl-[acyl-carrier protein] dehydratase / trans-2-decenoyl-[acyl-carrier protein] isomerase: fabA (STM14_1211); 3-hydroxyacyl-[acyl-carrier-protein] dehydratase: fabZ (STM14_0269).
4. But-2-enoyl-[acyl-carrier protein] <=> Butyryl-[acp]. Butyryl-[acp] + NAD+ <=> But-2-enoyl-[acyl-carrier protein] + NADH + H+ (R04429, EC 1.3.1.9). Catalysed by enoyl-[acyl-carrier protein] reductase I: fabI (STM14_2053). Alternatively: Butyryl-[acp] + NADP+ <=> But-2-enoyl-[acyl-carrier protein] + NADPH + H+ (R04430, EC 1.3.1.10). Catalysed by enoyl-[acyl-carrier protein] reductase I: fabI.
5. Butyryl-[acp] + Malonyl-[acyl-carrier protein] <=> 3-Oxohexanoyl-[acp]. Butyryl-[acp] + Malonyl-[acyl-carrier protein] <=> 3-Oxohexanoyl-[acp] + CO2 + Acyl-carrier protein (R04952, EC 2.3.1.179, 2.3.1.41). Catalysed by 3-oxoacyl-[acyl-carrier-protein] synthase I: fabB; 3-oxoacyl-[acyl-carrier-protein] synthase II: fabF.
6. 3-Oxohexanoyl-[acp] <=> (3R)-3-Hydroxyhexanoyl-[acyl-carrier protein]. (3R)-3-Hydroxyhexanoyl-[acyl-carrier protein] + NADP+ <=> 3-Oxohexanoyl-[acp] + NADPH + H+ (R04953, EC 1.1.1.100). Catalysed by 3-oxoacyl-[acyl-carrier protein] reductase: fabG.
7. (3R)-3-Hydroxyhexanoyl-[acyl-carrier protein] <=> trans-Hex-2-enoyl-[acp]. (3R)-3-Hydroxyhexanoyl-[acyl-carrier protein] <=> trans-Hex-2-enoyl-[acp] + H2O (R04954, EC 4.2.1.59). Catalysed by 3-hydroxyacyl-[acyl-carrier protein] dehydratase / trans-2-decenoyl-[acyl-carrier protein] isomerase: fabA; 3-hydroxyacyl-[acyl-carrier-protein] dehydratase: fabZ.
8. trans-Hex-2-enoyl-[acp] <=> Hexanoyl-[acp]. Hexanoyl-[acp] + NAD+ <=> trans-Hex-2-enoyl-[acp] + NADH + H+ (R04955, EC 1.3.1.9). Catalysed by enoyl-[acyl-carrier protein] reductase I: fabI. Alternatively: Hexanoyl-[acp] + NADP+ <=> trans-Hex-2-enoyl-[acp] + NADPH + H+ (R04956, EC 1.3.1.10). Catalysed by enoyl-[acyl-carrier protein] reductase I: fabI.
9. Hexanoyl-[acp] + Malonyl-[acyl-carrier protein] <=> 3-Oxooctanoyl-[acp]. Hexanoyl-[acp] + Malonyl-[acyl-carrier protein] <=> 3-Oxooctanoyl-[acp] + CO2 + Acyl-carrier protein (R04957, EC 2.3.1.179, 2.3.1.41). Catalysed by 3-oxoacyl-[acyl-carrier-protein] synthase I: fabB; 3-oxoacyl-[acyl-carrier-protein] synthase II: fabF.
10. 3-Oxooctanoyl-[acp] <=> (3R)-3-Hydroxyoctanoyl-[acyl-carrier protein]. (3R)-3-Hydroxyoctanoyl-[acyl-carrier protein] + NADP+ <=> 3-Oxooctanoyl-[acp] + NADPH + H+ (R04536, EC 1.1.1.100). Catalysed by 3-oxoacyl-[acyl-carrier protein] reductase: fabG.
11. (3R)-3-Hydroxyoctanoyl-[acyl-carrier protein] <=> trans-Oct-2-enoyl-[acp]. (3R)-3-Hydroxyoctanoyl-[acyl-carrier protein] <=> trans-Oct-2-enoyl-[acp] + H2O (R04537, EC 4.2.1.59). Catalysed by 3-hydroxyacyl-[acyl-carrier protein] dehydratase / trans-2-decenoyl-[acyl-carrier protein] isomerase: fabA; 3-hydroxyacyl-[acyl-carrier-protein] dehydratase: fabZ.
12. trans-Oct-2-enoyl-[acp] <=> Octanoyl-[acp]. Octanoyl-[acp] + NAD+ <=> trans-Oct-2-enoyl-[acp] + NADH + H+ (R04958, EC 1.3.1.9). Catalysed by enoyl-[acyl-carrier protein] reductase I: fabI. Alternatively: Octanoyl-[acp] + NADP+ <=> trans-Oct-2-enoyl-[acp] + NADPH + H+ (R04959, EC 1.3.1.10). Catalysed by enoyl-[acyl-carrier protein] reductase I: fabI.
13. Octanoyl-[acp] + Malonyl-[acyl-carrier protein] <=> 3-Oxodecanoyl-[acp]. Octanoyl-[acp] + Malonyl-[acyl-carrier protein] <=> 3-Oxodecanoyl-[acp] + CO2 + Acyl-carrier protein (R04960, EC 2.3.1.179, 2.3.1.41). Catalysed by 3-oxoacyl-[acyl-carrier-protein] synthase I: fabB; 3-oxoacyl-[acyl-carrier-protein] synthase II: fabF.
14. 3-Oxodecanoyl-[acp] <=> (3R)-3-Hydroxydecanoyl-[acyl-carrier protein]. (3R)-3-Hydroxydecanoyl-[acyl-carrier protein] + NADP+ <=> 3-Oxodecanoyl-[acp] + NADPH (R04534, EC 1.1.1.100). Catalysed by 3-oxoacyl-[acyl-carrier protein] reductase: fabG.
15. (3R)-3-Hydroxydecanoyl-[acyl-carrier protein] <=> trans-Dec-2-enoyl-[acp]. (3R)-3-Hydroxydecanoyl-[acyl-carrier protein] <=> trans-Dec-2-enoyl-[acp] + H2O (R04535, EC 4.2.1.59). Catalysed by 3-hydroxyacyl-[acyl-carrier protein] dehydratase / trans-2-decenoyl-[acyl-carrier protein] isomerase: fabA; 3-hydroxyacyl-[acyl-carrier-protein] dehydratase: fabZ.
16. trans-Dec-2-enoyl-[acp] <=> Decanoyl-[acp]. Decanoyl-[acp] + NAD+ <=> trans-Dec-2-enoyl-[acp] + NADH + H+ (R04961, EC 1.3.1.9). Catalysed by enoyl-[acyl-carrier protein] reductase I: fabI. Alternatively: Decanoyl-[acp] + NADP+ <=> trans-Dec-2-enoyl-[acp] + NADPH + H+ (R04962, EC 1.3.1.10). Catalysed by enoyl-[acyl-carrier protein] reductase I: fabI.
17. Decanoyl-[acp] + Malonyl-[acyl-carrier protein] <=> 3-Oxododecanoyl-[acp]. Decanoyl-[acp] + Malonyl-[acyl-carrier protein] <=> 3-Oxododecanoyl-[acp] + CO2 + Acyl-carrier protein (R04963, EC 2.3.1.179, 2.3.1.41). Catalysed by 3-oxoacyl-[acyl-carrier-protein] synthase I: fabB; 3-oxoacyl-[acyl-carrier-protein] synthase II: fabF.
18. 3-Oxododecanoyl-[acp] <=> (3R)-3-Hydroxydodecanoyl-[acyl-carrier protein]. (3R)-3-Hydroxydodecanoyl-[acyl-carrier protein] + NADP+ <=> 3-Oxododecanoyl-[acp] + NADPH + H+ (R04964, EC 1.1.1.100). Catalysed by 3-oxoacyl-[acyl-carrier protein] reductase: fabG.
19. (3R)-3-Hydroxydodecanoyl-[acyl-carrier protein] <=> trans-Dodec-2-enoyl-[acp]. (3R)-3-Hydroxydodecanoyl-[acyl-carrier protein] <=> trans-Dodec-2-enoyl-[acp] + H2O (R04965, EC 4.2.1.59). Catalysed by 3-hydroxyacyl-[acyl-carrier protein] dehydratase / trans-2-decenoyl-[acyl-carrier protein] isomerase: fabA; 3-hydroxyacyl-[acyl-carrier-protein] dehydratase: fabZ.
20. trans-Dodec-2-enoyl-[acp] <=> Dodecanoyl-[acyl-carrier protein]. Dodecanoyl-[acyl-carrier protein] + NAD+ <=> trans-Dodec-2-enoyl-[acp] + NADH + H+ (R04724, EC 1.3.1.9). Catalysed by enoyl-[acyl-carrier protein] reductase I: fabI. Alternatively: Dodecanoyl-[acyl-carrier protein] + NADP+ <=> trans-Dodec-2-enoyl-[acp] + NADPH + H+ (R04725, EC 1.3.1.10). Catalysed by enoyl-[acyl-carrier protein] reductase I: fabI.
21. Dodecanoyl-[acyl-carrier protein] + Malonyl-[acyl-carrier protein] <=> 3-Oxotetradecanoyl-[acp]. Dodecanoyl-[acyl-carrier protein] + Malonyl-[acyl-carrier protein] <=> 3-Oxotetradecanoyl-[acp] + CO2 + Acyl-carrier protein (R04726, EC 2.3.1.179, 2.3.1.41). Catalysed by 3-oxoacyl-[acyl-carrier-protein] synthase I: fabB; 3-oxoacyl-[acyl-carrier-protein] synthase II: fabF.
22. 3-Oxotetradecanoyl-[acp] <=> (3R)-3-Hydroxytetradecanoyl-[acyl-carrier protein]. (3R)-3-Hydroxytetradecanoyl-[acyl-carrier protein] + NADP+ <=> 3-Oxotetradecanoyl-[acp] + NADPH + H+ (R04566, EC 1.1.1.100). Catalysed by 3-oxoacyl-[acyl-carrier protein] reductase: fabG.
23. (3R)-3-Hydroxytetradecanoyl-[acyl-carrier protein] <=> trans-Tetradec-2-enoyl-[acp]. (3R)-3-Hydroxytetradecanoyl-[acyl-carrier protein] <=> trans-Tetradec-2-enoyl-[acp] + H2O (R04568, EC 4.2.1.59). Catalysed by 3-hydroxyacyl-[acyl-carrier protein] dehydratase / trans-2-decenoyl-[acyl-carrier protein] isomerase: fabA; 3-hydroxyacyl-[acyl-carrier-protein] dehydratase: fabZ.
24. trans-Tetradec-2-enoyl-[acp] <=> Tetradecanoyl-[acp]. Tetradecanoyl-[acp] + NAD+ <=> trans-Tetradec-2-enoyl-[acp] + NADH + H+ (R04966, EC 1.3.1.9). Catalysed by enoyl-[acyl-carrier protein] reductase I: fabI. Alternatively: Tetradecanoyl-[acp] + NADP+ <=> trans-Tetradec-2-enoyl-[acp] + NADPH + H+ (R04967, EC 1.3.1.10). Catalysed by enoyl-[acyl-carrier protein] reductase I: fabI.
25. Tetradecanoyl-[acp] + Malonyl-[acyl-carrier protein] <=> 3-Oxohexadecanoyl-[acp]. Tetradecanoyl-[acp] + Malonyl-[acyl-carrier protein] <=> 3-Oxohexadecanoyl-[acp] + CO2 + Acyl-carrier protein (R04968, EC 2.3.1.179, 2.3.1.41). Catalysed by 3-oxoacyl-[acyl-carrier-protein] synthase I: fabB; 3-oxoacyl-[acyl-carrier-protein] synthase II: fabF.
26. 3-Oxohexadecanoyl-[acp] <=> (3R)-3-Hydroxypalmitoyl-[acyl-carrier protein]. (3R)-3-Hydroxypalmitoyl-[acyl-carrier protein] + NADP+ <=> 3-Oxohexadecanoyl-[acp] + NADPH + H+ (R04543, EC 1.1.1.100). Catalysed by 3-oxoacyl-[acyl-carrier protein] reductase: fabG.
27. (3R)-3-Hydroxypalmitoyl-[acyl-carrier protein] <=> trans-Hexadec-2-enoyl-[acp]. (3R)-3-Hydroxypalmitoyl-[acyl-carrier protein] <=> trans-Hexadec-2-enoyl-[acp] + H2O (R04544, EC 4.2.1.59). Catalysed by 3-hydroxyacyl-[acyl-carrier protein] dehydratase / trans-2-decenoyl-[acyl-carrier protein] isomerase: fabA; 3-hydroxyacyl-[acyl-carrier-protein] dehydratase: fabZ.
28. trans-Hexadec-2-enoyl-[acp] <=> Hexadecanoyl-[acp]. Hexadecanoyl-[acp] + NAD+ <=> trans-Hexadec-2-enoyl-[acp] + NADH + H+ (R04969, EC 1.3.1.9). Catalysed by enoyl-[acyl-carrier protein] reductase I: fabI. Alternatively: Hexadecanoyl-[acp] + NADP+ <=> trans-Hexadec-2-enoyl-[acp] + NADPH + H+ (R04970, EC 1.3.1.10). Catalysed by enoyl-[acyl-carrier protein] reductase I: fabI.

Reaction sequence 2 (genes listed for only part of it)
1. Palmitoyl-CoA <=> trans-Hexadec-2-enoyl-CoA. Palmitoyl-CoA + FAD <=> trans-Hexadec-2-enoyl-CoA + FADH2 (R01279, EC 1.3.8.7, 1.3.99.-). Catalysed by acyl-CoA dehydrogenase: STM14_1005; acyl-CoA dehydrogenase: fadE (STM14_0365).
2. trans-Hexadec-2-enoyl-CoA <=> (S)-3-Hydroxyhexadecanoyl-CoA. (S)-3-Hydroxyhexadecanoyl-CoA <=> trans-Hexadec-2-enoyl-CoA + H2O (R04738, EC 4.2.1.17). Catalysed by 3-hydroxyacyl-CoA dehydrogenase / enoyl-CoA hydratase / 3-hydroxybutyryl-CoA epimerase: fadJ (STM14_2937); 3-hydroxyacyl-CoA dehydrogenase / enoyl-CoA hydratase / 3-hydroxybutyryl-CoA epimerase / enoyl-CoA isomerase: fadB (STM14_4789).
3. (S)-3-Hydroxyhexadecanoyl-CoA <=> 3-Oxopalmitoyl-CoA. (S)-3-Hydroxyhexadecanoyl-CoA + NAD+ <=> 3-Oxopalmitoyl-CoA + NADH + H+ (R04737, EC 1.1.1.35). Catalysed by 3-hydroxyacyl-CoA dehydrogenase / enoyl-CoA hydratase / 3-hydroxybutyryl-CoA epimerase: fadJ; 3-hydroxyacyl-CoA dehydrogenase / enoyl-CoA hydratase / 3-hydroxybutyryl-CoA epimerase / enoyl-CoA isomerase: fadB.
4. 3-Oxopalmitoyl-CoA <=> Tetradecanoyl-CoA + Acetyl-CoA. Tetradecanoyl-CoA + Acetyl-CoA <=> CoA + 3-Oxopalmitoyl-CoA (R03991, EC 2.3.1.16). Catalysed by acetyl-CoA acyltransferase: fadI (STM14_2938), fadA (STM14_4788).
5. Tetradecanoyl-CoA <=> trans-Tetradec-2-enoyl-CoA. Tetradecanoyl-CoA + FAD <=> trans-Tetradec-2-enoyl-CoA + FADH2 (R03990, EC 1.3.8.7, 1.3.99.-). Catalysed by acyl-CoA dehydrogenase: STM14_1005; acyl-CoA dehydrogenase: fadE.
6. trans-Tetradec-2-enoyl-CoA <=> (S)-3-Hydroxytetradecanoyl-CoA. (S)-3-Hydroxytetradecanoyl-CoA <=> trans-Tetradec-2-enoyl-CoA + H2O (R04740, EC 4.2.1.17). Catalysed by 3-hydroxyacyl-CoA dehydrogenase / enoyl-CoA hydratase / 3-hydroxybutyryl-CoA epimerase: fadJ; 3-hydroxyacyl-CoA dehydrogenase / enoyl-CoA hydratase / 3-hydroxybutyryl-CoA epimerase / enoyl-CoA isomerase: fadB.
7. (S)-3-Hydroxytetradecanoyl-CoA <=> 3-Oxotetradecanoyl-CoA. (S)-3-Hydroxytetradecanoyl-CoA + NAD+ <=> 3-Oxotetradecanoyl-CoA + NADH (R04739, EC 1.1.1.35). Catalysed by 3-hydroxyacyl-CoA dehydrogenase / enoyl-CoA hydratase / 3-hydroxybutyryl-CoA epimerase: fadJ; 3-hydroxyacyl-CoA dehydrogenase / enoyl-CoA hydratase / 3-hydroxybutyryl-CoA epimerase / enoyl-CoA isomerase: fadB.
8. 3-Oxotetradecanoyl-CoA <=> Lauroyl-CoA + Acetyl-CoA. Lauroyl-CoA + Acetyl-CoA <=> CoA + 3-Oxotetradecanoyl-CoA (R03858, EC 2.3.1.16). Catalysed by acetyl-CoA acyltransferase: fadI, fadA.
9. Lauroyl-CoA <=> 2-trans-Dodecenoyl-CoA. Lauroyl-CoA + FAD <=> 2-trans-Dodecenoyl-CoA + FADH2 (R03857, EC 1.3.8.7, 1.3.99.-). Catalysed by acyl-CoA dehydrogenase: STM14_1005; acyl-CoA dehydrogenase: fadE.
10. 2-trans-Dodecenoyl-CoA <=> (S)-3-Hydroxydodecanoyl-CoA. (S)-3-Hydroxydodecanoyl-CoA <=> 2-trans-Dodecenoyl-CoA + H2O (R04170, EC 4.2.1.17). Catalysed by 3-hydroxyacyl-CoA dehydrogenase / enoyl-CoA hydratase / 3-hydroxybutyryl-CoA epimerase: fadJ; 3-hydroxyacyl-CoA dehydrogenase / enoyl-CoA hydratase / 3-hydroxybutyryl-CoA epimerase / enoyl-CoA isomerase: fadB.
11. (S)-3-Hydroxydodecanoyl-CoA <=> 3-Oxododecanoyl-CoA. (S)-3-Hydroxydodecanoyl-CoA + NAD+ <=> 3-Oxododecanoyl-CoA + NADH + H+ (R04741, EC 1.1.1.35). Catalysed by 3-hydroxyacyl-CoA dehydrogenase / enoyl-CoA hydratase / 3-hydroxybutyryl-CoA epimerase: fadJ; 3-hydroxyacyl-CoA dehydrogenase / enoyl-CoA hydratase / 3-hydroxybutyryl-CoA epimerase / enoyl-CoA isomerase: fadB.
12. 3-Oxododecanoyl-CoA <=> Decanoyl-CoA + Acetyl-CoA. Decanoyl-CoA + Acetyl-CoA <=> CoA + 3-Oxododecanoyl-CoA (R04742, EC 2.3.1.16). Catalysed by acetyl-CoA acyltransferase: fadI, fadA.
13. Decanoyl-CoA <=> trans-Dec-2-enoyl-CoA. Decanoyl-CoA + FAD <=> trans-Dec-2-enoyl-CoA + FADH2 (R04754, EC 1.3.8.7, 1.3.99.-). Catalysed by acyl-CoA dehydrogenase: STM14_1005; acyl-CoA dehydrogenase: fadE.
14. trans-Dec-2-enoyl-CoA <=> (S)-Hydroxydecanoyl-CoA. (S)-Hydroxydecanoyl-CoA <=> trans-Dec-2-enoyl-CoA + H2O (R04744, EC 4.2.1.17). Catalysed by 3-hydroxyacyl-CoA dehydrogenase / enoyl-CoA hydratase / 3-hydroxybutyryl-CoA epimerase: fadJ; 3-hydroxyacyl-CoA dehydrogenase / enoyl-CoA hydratase / 3-hydroxybutyryl-CoA epimerase / enoyl-CoA isomerase: fadB.
15. (S)-Hydroxydecanoyl-CoA <=> 3-Oxodecanoyl-CoA. Reaction R04743. No gene is listed for this step.
16. 3-Oxodecanoyl-CoA <=> Octanoyl-CoA + Acetyl-CoA. Octanoyl-CoA + Acetyl-CoA <=> CoA + 3-Oxodecanoyl-CoA (R03778, EC 2.3.1.16). Catalysed by acetyl-CoA acyltransferase: fadI, fadA.
17. Octanoyl-CoA <=> trans-Oct-2-enoyl-CoA. Octanoyl-CoA + FAD <=> trans-Oct-2-enoyl-CoA + FADH2 (R03777, EC 1.3.8.7, 1.3.99.-). Catalysed by acyl-CoA dehydrogenase: STM14_1005; acyl-CoA dehydrogenase: fadE.
18. trans-Oct-2-enoyl-CoA <=> (S)-3-Hydroxyoctanoyl-CoA. (S)-3-Hydroxyoctanoyl-CoA <=> trans-Oct-2-enoyl-CoA + H2O (R04746, EC 4.2.1.17). Catalysed by 3-hydroxyacyl-CoA dehydrogenase / enoyl-CoA hydratase / 3-hydroxybutyryl-CoA epimerase: fadJ; 3-hydroxyacyl-CoA dehydrogenase / enoyl-CoA hydratase / 3-hydroxybutyryl-CoA epimerase / enoyl-CoA isomerase: fadB.
19. (S)-3-Hydroxyoctanoyl-CoA <=> 3-Oxooctanoyl-CoA. (S)-3-Hydroxyoctanoyl-CoA + NAD+ <=> 3-Oxooctanoyl-CoA + NADH + H+ (R04745, EC 1.1.1.35). Catalysed by 3-hydroxyacyl-CoA dehydrogenase / enoyl-CoA hydratase / 3-hydroxybutyryl-CoA epimerase: fadJ; 3-hydroxyacyl-CoA dehydrogenase / enoyl-CoA hydratase / 3-hydroxybutyryl-CoA epimerase / enoyl-CoA isomerase: fadB.
20. 3-Oxooctanoyl-CoA <=> Hexanoyl-CoA + Acetyl-CoA. Hexanoyl-CoA + Acetyl-CoA <=> CoA + 3-Oxooctanoyl-CoA (R04747, EC 2.3.1.16). Catalysed by acetyl-CoA acyltransferase: fadI, fadA.
21. Hexanoyl-CoA <=> trans-Hex-2-enoyl-CoA. Hexanoyl-CoA + FAD <=> trans-Hex-2-enoyl-CoA + FADH2 (R04751, EC 1.3.8.7, 1.3.99.-). Catalysed by acyl-CoA dehydrogenase: STM14_1005; acyl-CoA dehydrogenase: fadE.
22. trans-Hex-2-enoyl-CoA <=> (S)-Hydroxyhexanoyl-CoA. (S)-Hydroxyhexanoyl-CoA <=> trans-Hex-2-enoyl-CoA + H2O (R04749, EC 4.2.1.17). Catalysed by 3-hydroxyacyl-CoA dehydrogenase / enoyl-CoA hydratase / 3-hydroxybutyryl-CoA epimerase: fadJ; 3-hydroxyacyl-CoA dehydrogenase / enoyl-CoA hydratase / 3-hydroxybutyryl-CoA epimerase / enoyl-CoA isomerase: fadB.
23. (S)-Hydroxyhexanoyl-CoA <=> 3-Oxohexanoyl-CoA. (S)-Hydroxyhexanoyl-CoA + NAD+ <=> 3-Oxohexanoyl-CoA + NADH + H+ (R04748, EC 1.1.1.35). Catalysed by 3-hydroxyacyl-CoA dehydrogenase / enoyl-CoA hydratase / 3-hydroxybutyryl-CoA epimerase: fadJ; 3-hydroxyacyl-CoA dehydrogenase / enoyl-CoA hydratase / 3-hydroxybutyryl-CoA epimerase / enoyl-CoA isomerase: fadB.
24. 3-Oxohexanoyl-CoA <=> Butanoyl-CoA + Acetyl-CoA. Acetyl-CoA + Butanoyl-CoA <=> CoA + 3-Oxohexanoyl-CoA (R01177, EC 2.3.1.16, 2.3.1.9). Catalysed by acetyl-CoA C-acetyltransferase: yqeF (STM14_3646); acetyl-CoA acyltransferase: fadI, fadA.
25. Butanoyl-CoA <=> Crotonoyl-CoA. Butanoyl-CoA + FAD <=> FADH2 + Crotonoyl-CoA (R01175, EC 1.3.8.7, 1.3.99.-). Catalysed by acyl-CoA dehydrogenase: STM14_1005; acyl-CoA dehydrogenase: fadE.
26. Crotonoyl-CoA <=> (S)-3-Hydroxybutanoyl-CoA. (S)-3-Hydroxybutanoyl-CoA <=> Crotonoyl-CoA + H2O (R03026, EC 4.2.1.17). Catalysed by 3-hydroxyacyl-CoA dehydrogenase / enoyl-CoA hydratase / 3-hydroxybutyryl-CoA epimerase: fadJ; 3-hydroxyacyl-CoA dehydrogenase / enoyl-CoA hydratase / 3-hydroxybutyryl-CoA epimerase / enoyl-CoA isomerase: fadB.
27. (S)-3-Hydroxybutanoyl-CoA <=> Acetoacetyl-CoA. (S)-3-Hydroxybutanoyl-CoA + NAD+ <=> Acetoacetyl-CoA + NADH + H+ (R01975, EC 1.1.1.35). Catalysed by 3-hydroxyacyl-CoA dehydrogenase / enoyl-CoA hydratase / 3-hydroxybutyryl-CoA epimerase: fadJ; 3-hydroxyacyl-CoA dehydrogenase / enoyl-CoA hydratase / 3-hydroxybutyryl-CoA epimerase / enoyl-CoA isomerase: fadB.
28. Acetoacetyl-CoA <=> Acetyl-CoA. 2 Acetyl-CoA <=> CoA + Acetoacetyl-CoA (R00238, EC 2.3.1.16, 2.3.1.9). Catalysed by acetyl-CoA C-acetyltransferase: yqeF; acetyl-CoA acyltransferase: fadI, fadA.

Reaction sequence 3 (genes listed for only part of it)
1. GTP <=> Formamidopyrimidine nucleoside triphosphate. GTP + H2O <=> Formamidopyrimidine nucleoside triphosphate (R00428, EC 3.5.4.16). Catalysed by GTP cyclohydrolase IA: folE (STM14_2703).
2. Formamidopyrimidine nucleoside triphosphate <=> 2,5-Diaminopyrimidine nucleoside triphosphate. Formamidopyrimidine nucleoside triphosphate + H2O <=> 2,5-Diaminopyrimidine nucleoside triphosphate + Formate (R05046, EC 3.5.4.16). Catalysed by GTP cyclohydrolase IA: folE.
3. 2,5-Diaminopyrimidine nucleoside triphosphate <=> 2,5-Diamino-6-(5'-triphosphoryl-3',4'-trihydroxy-2'-oxopentyl)-amino-4-oxopyrimidine (R05048, EC 3.5.4.16). Catalysed by GTP cyclohydrolase IA: folE.
4. 2,5-Diamino-6-(5'-triphosphoryl-3',4'-trihydroxy-2'-oxopentyl)-amino-4-oxopyrimidine <=> 7,8-Dihydroneopterin 3'-triphosphate. 7,8-Dihydroneopterin 3'-triphosphate + H2O <=> 2,5-Diamino-6-(5'-triphosphoryl-3',4'-trihydroxy-2'-oxopentyl)-amino-4-oxopyrimidine (R04639, EC 3.5.4.16). Catalysed by GTP cyclohydrolase IA: folE.
5. 7,8-Dihydroneopterin 3'-triphosphate <=> Dihydroneopterin phosphate. 7,8-Dihydroneopterin 3'-triphosphate + H2O <=> Dihydroneopterin phosphate + Diphosphate (R04638, EC 3.6.1.67). Catalysed by dihydroneopterin triphosphate diphosphatase: ntpA (STM14_2311).
6. Dihydroneopterin phosphate <=> 7,8-Dihydroneopterin. Reaction R04621. No gene is listed for this step.
7. 7,8-Dihydroneopterin <=> 6-(Hydroxymethyl)-7,8-dihydropterin. 7,8-Dihydroneopterin <=> Glycolaldehyde + 6-(Hydroxymethyl)-7,8-dihydropterin (R03504, EC 4.1.2.25). Catalysed by 7,8-dihydroneopterin aldolase/epimerase/oxygenase: folB (STM14_3882).
8. 6-(Hydroxymethyl)-7,8-dihydropterin <=> 6-Hydroxymethyl-7,8-dihydropterin diphosphate. ATP + 6-(Hydroxymethyl)-7,8-dihydropterin <=> AMP + 6-Hydroxymethyl-7,8-dihydropterin diphosphate (R03503, EC 2.7.6.3). Catalysed by 2-amino-4-hydroxy-6-hydroxymethyldihydropteridine diphosphokinase: folK (STM14_0217).
9. From the product of step 7: 6-(Hydroxymethyl)-7,8-dihydropterin <=> Dihydropteroate. 6-(Hydroxymethyl)-7,8-dihydropterin + 4-Aminobenzoate <=> Dihydropteroate + H2O (R03066, EC 2.5.1.15). Catalysed by dihydropteroate synthase: folP (STM14_3978).
10. From the product of step 8: 6-Hydroxymethyl-7,8-dihydropterin diphosphate <=> Dihydropteroate. 6-Hydroxymethyl-7,8-dihydropterin diphosphate + 4-Aminobenzoate <=> Diphosphate + Dihydropteroate (R03067, EC 2.5.1.15). Catalysed by dihydropteroate synthase: folP.
11. Dihydropteroate <=> Dihydrofolate. ATP + Dihydropteroate + L-Glutamate <=> ADP + Orthophosphate + Dihydrofolate (R02237, EC 6.3.2.12, 6.3.2.17). Catalysed by dihydrofolate synthase / folylpolyglutamate synthase: folC (STM14_2913).
12. Dihydrofolate <=> Tetrahydrofolate. Tetrahydrofolate + NAD+ <=> Dihydrofolate + NADH + H+ (R00936, EC 1.5.1.3). Catalysed by dihydrofolate reductase: folA (STM14_0106). Alternatively: Tetrahydrofolate + NADP+ <=> Dihydrofolate + NADPH + H+ (R00939, EC 1.5.1.3). Catalysed by dihydrofolate reductase: folA.

Reaction sequence 4
1. 5-Phospho-alpha-D-ribose 1-diphosphate + L-Glutamine <=> 5-Phosphoribosylamine. 5-Phosphoribosylamine + Diphosphate + L-Glutamate <=> L-Glutamine + 5-Phospho-alpha-D-ribose 1-diphosphate + H2O (R01072, EC 2.4.2.14). Catalysed by amidophosphoribosyltransferase: purF (STM14_2909).
2. 5-Phosphoribosylamine <=> 5'-Phosphoribosylglycinamide. ATP + 5-Phosphoribosylamine + Glycine <=> ADP + Orthophosphate + 5'-Phosphoribosylglycinamide (R04144, EC 6.3.4.13). Catalysed by phosphoribosylamine---glycine ligase: purD (STM14_5016).
3. 5'-Phosphoribosylglycinamide <=> 5'-Phosphoribosyl-N-formylglycinamide. 10-Formyltetrahydrofolate + 5'-Phosphoribosylglycinamide <=> Tetrahydrofolate + 5'-Phosphoribosyl-N-formylglycinamide (R04325, EC 2.1.2.2). Catalysed by phosphoribosylglycinamide formyltransferase 1: purN (STM14_3065). Alternatively: Formate + ATP + 5'-Phosphoribosylglycinamide <=> ADP + Orthophosphate + 5'-Phosphoribosyl-N-formylglycinamide (R06974, EC 6.3.1.21). Catalysed by phosphoribosylglycinamide formyltransferase 2: purT (STM14_2288).
4. 5'-Phosphoribosyl-N-formylglycinamide <=> 2-(Formamido)-N1-(5'-phosphoribosyl)acetamidine. ATP + 5'-Phosphoribosyl-N-formylglycinamide + L-Glutamine + H2O <=> ADP + Orthophosphate + 2-(Formamido)-N1-(5'-phosphoribosyl)acetamidine + L-Glutamate (R04463, EC 6.3.5.3). Catalysed by phosphoribosylformylglycinamidine synthase: purG (STM14_3145).
5. 2-(Formamido)-N1-(5'-phosphoribosyl)acetamidine <=> Aminoimidazole ribotide. ATP + 2-(Formamido)-N1-(5'-phosphoribosyl)acetamidine <=> ADP + Orthophosphate + Aminoimidazole ribotide (R04208, EC 6.3.3.1). Catalysed by phosphoribosylformylglycinamidine cyclo-ligase: purM (STM14_3064).
6. Aminoimidazole ribotide <=> 5-Carboxyamino-1-(5-phospho-D-ribosyl)imidazole. ATP + Aminoimidazole ribotide + HCO3- <=> ADP + Orthophosphate + 5-Carboxyamino-1-(5-phospho-D-ribosyl)imidazole (R07404, EC 6.3.4.18). Catalysed by 5-(carboxyamino)imidazole ribonucleotide synthase: purK (STM14_0623).
7. 5-Carboxyamino-1-(5-phospho-D-ribosyl)imidazole <=> 1-(5-Phospho-D-ribosyl)-5-amino-4-imidazolecarboxylate (R07405, EC 5.4.99.18). Catalysed by 5-(carboxyamino)imidazole ribonucleotide mutase: purE (STM14_0624).
8. 1-(5-Phospho-D-ribosyl)-5-amino-4-imidazolecarboxylate <=> 1-(5'-Phosphoribosyl)-5-amino-4-(N-succinocarboxamide)-imidazole. ATP + 1-(5-Phospho-D-ribosyl)-5-amino-4-imidazolecarboxylate + L-Aspartate <=> ADP + Orthophosphate + 1-(5'-Phosphoribosyl)-5-amino-4-(N-succinocarboxamide)-imidazole (R04591, EC 6.3.2.6). Catalysed by phosphoribosylaminoimidazole-succinocarboxamide synthase: purC (STM14_3050).
9. 1-(5'-Phosphoribosyl)-5-amino-4-(N-succinocarboxamide)-imidazole <=> 1-(5'-Phosphoribosyl)-5-amino-4-imidazolecarboxamide. 1-(5'-Phosphoribosyl)-5-amino-4-(N-succinocarboxamide)-imidazole <=> Fumarate + 1-(5'-Phosphoribosyl)-5-amino-4-imidazolecarboxamide (R04559, EC 4.3.2.2). Catalysed by adenylosuccinate lyase: purB (STM14_1410).
10. 1-(5'-Phosphoribosyl)-5-amino-4-imidazolecarboxamide <=> 1-(5'-Phosphoribosyl)-5-formamido-4-imidazolecarboxamide. 10-Formyltetrahydrofolate + 1-(5'-Phosphoribosyl)-5-amino-4-imidazolecarboxamide <=> Tetrahydrofolate + 1-(5'-Phosphoribosyl)-5-formamido-4-imidazolecarboxamide (R04560, EC 2.1.2.3). Catalysed by phosphoribosylaminoimidazolecarboxamide formyltransferase / IMP cyclohydrolase: purH (STM14_5017).
11. 1-(5'-Phosphoribosyl)-5-formamido-4-imidazolecarboxamide <=> IMP. IMP + H2O <=> 1-(5'-Phosphoribosyl)-5-formamido-4-imidazolecarboxamide (R01127, EC 3.5.4.10). Catalysed by phosphoribosylaminoimidazolecarboxamide formyltransferase / IMP cyclohydrolase: purH.

Reaction sequence 5
1. beta-D-Glucose 6-phosphate <=> D-Glucono-1,5-lactone 6-phosphate. beta-D-Glucose 6-phosphate + NADP+ <=> D-Glucono-1,5-lactone 6-phosphate + NADPH + H+ (R02736, EC 1.1.1.363, 1.1.1.49). Catalysed by glucose-6-phosphate 1-dehydrogenase: zwf (STM14_2292). Alternatively: beta-D-Glucose 6-phosphate + NAD+ <=> D-Glucono-1,5-lactone 6-phosphate + NADH + H+ (R10907, EC 1.1.1.363). Catalysed by glucose-6-phosphate 1-dehydrogenase: zwf.
2. D-Glucono-1,5-lactone 6-phosphate <=> 6-Phospho-D-gluconate. D-Glucono-1,5-lactone 6-phosphate + H2O <=> 6-Phospho-D-gluconate (R02035, EC 3.1.1.31). Catalysed by 6-phosphogluconolactonase: ybhE (STM14_0911).
3. 6-Phospho-D-gluconate <=> D-Ribulose 5-phosphate. 6-Phospho-D-gluconate + NADP+ <=> D-Ribulose 5-phosphate + CO2 + NADPH + H+ (R01528, EC 1.1.1.44). Catalysed by 6-phosphogluconate dehydrogenase: gnd (STM14_2575). Alternatively: 6-Phospho-D-gluconate + NAD+ <=> D-Ribulose 5-phosphate + CO2 + NADH + H+ (R10221, EC 1.1.1.343). Catalysed by 6-phosphogluconate dehydrogenase: gnd.
4. D-Ribulose 5-phosphate <=> D-Xylulose 5-phosphate (R01529, EC 5.1.3.1). Catalysed by ribulose-phosphate 3-epimerase: rpe (STM14_4195), STM14_4905.
5. From the product of step 3: D-Ribulose 5-phosphate <=> D-Ribose 5-phosphate. D-Ribose 5-phosphate <=> D-Ribulose 5-phosphate (R01056, EC 5.3.1.6). Catalysed by ribose 5-phosphate isomerase A: rpiA (STM14_3701).
6. D-Ribose 5-phosphate + D-Xylulose 5-phosphate <=> Sedoheptulose 7-phosphate + D-Glyceraldehyde 3-phosphate. Sedoheptulose 7-phosphate + D-Glyceraldehyde 3-phosphate <=> D-Ribose 5-phosphate + D-Xylulose 5-phosphate (R01641, EC 2.2.1.1). Catalysed by transketolase: STM14_2885, STM14_2886, tktB (STM14_3034), tktA (STM14_3717).
7. Sedoheptulose 7-phosphate + D-Glyceraldehyde 3-phosphate <=> D-Erythrose 4-phosphate + D-Fructose 6-phosphate (R08575, EC 2.2.1.2). Catalysed by transaldolase: talB (STM14_0007), talA (STM14_3033).
8. D-Erythrose 4-phosphate + D-Xylulose 5-phosphate <=> D-Fructose 6-phosphate + D-Glyceraldehyde 3-phosphate. D-Fructose 6-phosphate + D-Glyceraldehyde 3-phosphate <=> D-Erythrose 4-phosphate + D-Xylulose 5-phosphate (R01067, EC 2.2.1.1). Catalysed by transketolase: STM14_2885, STM14_2886, tktB, tktA.
9. D-Fructose 6-phosphate <=> alpha-D-Glucose 6-phosphate. alpha-D-Glucose 6-phosphate <=> D-Fructose 6-phosphate (R13199, EC 5.3.1.9). Catalysed by glucose-6-phosphate isomerase: pgi (STM14_5075); glucose-6-phosphate isomerase, archaeal: STM14_3322.
10. alpha-D-Glucose 6-phosphate <=> beta-D-Glucose 6-phosphate (R02739, EC 5.1.3.15, 5.3.1.9). Catalysed by glucose-6-phosphate 1-epimerase: yeaD (STM14_1563); glucose-6-phosphate isomerase: pgi; glucose-6-phosphate isomerase, archaeal: STM14_3322.

Reaction sequence 6
1. Acetyl-CoA + Oxaloacetate <=> Citrate. Citrate + CoA <=> Acetyl-CoA + H2O + Oxaloacetate (R00351, EC 2.3.3.1, 2.3.3.5). Catalysed by citrate synthase: gltA (STM14_0849); 2-methylcitrate synthase: prpC (STM14_0432).

The pathway described above: Metabolic pathways - Salmonella enterica subsp. enterica serovar Typhimurium 14028S
KEGG pathway seo01100
Class: Pathway map
